Path2Models BMID000000142700: Cysteine and methionine metabolism
Organism: Clostridium stercorarium subsp. stercorarium (strain ATCC 35414 / DSM 8532 / NCIMB 11754)
23 reactions and 16 genes.
The model assigns no subsystems; reactions are grouped by the KEGG pathway of their KEGG reaction, so a group may be only a fragment of its pathway. Arrows are two-way because the pipeline did not curate directions.

- ATP + L-aspartate(1-) <-> 4-phosphonato-L-aspartic acid(2-) + ADP in the intracellular. ATP:L-aspartate 4-phosphotransferase (EC 2.7.2.4), encoded by Clst_1244.
- H(+) + 4-phosphonato-L-aspartic acid(2-) + NADPH <-> L-aspartate 4-semialdehyde + NADP(+) + phosphate in the intracellular. L-Aspartate-4-semialdehyde:NADP+ oxidoreductase (phosphorylating) (EC 1.2.1.11), encoded by Clst_1146.
- H(+) + NADH(2-) + L-aspartate 4-semialdehyde <-> L-homoserine zwitterion + NAD(+) in the intracellular. L-Homoserine:NAD+ oxidoreductase (EC 1.1.1.3), encoded by Clst_0288.
- H(+) + L-aspartate 4-semialdehyde + NADPH <-> L-homoserine zwitterion + NADP(+) in the intracellular. L-homoserine:NADP+ oxidoreductase (EC 1.1.1.3), encoded by Clst_0288.
- CoA + O-succinyl-L-homoserinate(1-) <-> L-homoserine zwitterion + succinyl-CoA(5-) in the intracellular. Succinyl-CoA:L-homoserine O-succinyltransferase (EC 2.3.1.46), encoded by Clst_1407.
- H(+) + NADH(2-) + 3-mercaptopyruvate <-> NAD(+) + 3-Mercaptolactate in the intracellular. 3-Mercaptolactate:NAD+ oxidoreductase (EC 1.1.1.27), encoded by Clst_2023.
- S-methyl-5-thio-alpha-D-ribose 1-phosphate(2-) <-> S-methyl-5-thio-D-ribulose 1-phosphate(2-) in the intracellular. 5-Methylthio-5-deoxy-D-ribose-1-phosphate ketol-isomerase (EC 5.3.1.23), encoded by Clst_1663.
- H2O + L-cystathionine dizwitterion <-> homocysteine zwitterion + NH4(+) + pyruvate in the intracellular. L-cystathionine L-homocysteine-lyase (deaminating; pyruvate-forming) (EC 4.4.1.8), encoded by Clst_1892.
- L-methionine zwitterion + (6S)-5,6,7,8-tetrahydrofolate <-> homocysteine zwitterion + 5-methyltetrahydrofolate(2-) in the intracellular. 5-Methyltetrahydrofolate:L-homocysteine S-methyltransferase (EC 2.1.1.13, 2.1.1.14), encoded by Clst_2585.
- S-adenosyl-L-homocysteine + H2O <-> homocysteine zwitterion + adenosine in the intracellular. S-Adenosyl-L-homocysteine hydrolase (EC 3.3.1.1), encoded by Clst_2103.
- O-acetyl-L-homoserine zwitterion + hydrogen sulfide <-> homocysteine zwitterion + acetate in the intracellular. O-acetyl-L-homoserine:hydrogen sulfide S-(3-amino-3-carboxypropyl)transferase (EC 2.5.1.49, 4.2.99.10, 4.2.99.8), encoded by Clst_1406 or Clst_1899.
- acetate + L-cysteine zwitterion <-> O-acetyl-L-serine zwitterion + hydrogen sulfide in the intracellular. O3-acetyl-L-serine:hydrogen-sulfide 2-amino-2-carboxyethyltransferase (EC 2.5.1.47, 2.5.1.49, 2.5.1.65, 4.2.99.8), encoded by Clst_1889.
- CoA + O-acetyl-L-serine zwitterion <-> acetyl-CoA(4-) + L-serine in the intracellular. acetyl-CoA:L-serine O-acetyltransferase (EC 2.3.1.30), encoded by Clst_0249.
- H2O + L-cysteine zwitterion <-> H(+) + NH4(+) + pyruvate + hydrogen sulfide in the intracellular. L-Cysteine hydrogen-sulfide-lyase (deaminating; pyruvate-forming) (EC 4.1.99.1, 4.4.1.1, 4.4.1.8), encoded by Clst_1892.
- H2O + L-cystine zwitterion <-> NH4(+) + pyruvate + 3-disulfanyl-L-alanine zwitterion in the intracellular. L-Cystine L-Cysteine-lyase (deaminating) (EC 4.4.1.1, 4.4.1.8), encoded by Clst_1892.
- H(+) + thioredoxin + trioxidosulfanidosulfate(1-) + O-acetyl-L-homoserine zwitterion <-> homocysteine zwitterion + thioredoxin disulfide + acetate + HSO(3)(-) in the intracellular. O-acetyl-L-homoserine acetate-lyase (L-homocysteine forming) (EC 2.5.1.49), encoded by Clst_1406 or Clst_1899.
- H(+) + S-adenosyl-L-homocysteine + L-methionine zwitterion <-> homocysteine zwitterion + S-adenosyl-L-methionine in the intracellular. S-Adenosyl-L-methionine:L-homocysteine S-methyltransferase (EC 2.1.1.-, 2.1.1.10), encoded by Clst_2585.
- H(+) + S-adenosyl-L-methionine <-> CO(2) + S-adenosylmethioninaminium in the intracellular. S-adenosyl-L-methionine carboxy-lyase [(5-deoxy-5-adenosyl)(3-aminopropyl)methylsulfonium-forming] (EC 4.1.1.50), encoded by Clst_2224.
- H(+) + spermidine(3+) + 5'-S-methyl-5'-thioadenosine <-> putrescine + S-adenosylmethioninaminium in the intracellular. S-adenosylmethioninamine:putrescine 3-aminopropyltransferase (EC 2.5.1.16), encoded by Clst_1730.
- H(+) + 5'-S-methyl-5'-thioadenosine + spermine(4+) <-> spermidine(3+) + S-adenosylmethioninaminium in the intracellular. S-adenosylmethioninamine:spermidine 3-aminopropyltransferase (EC 2.5.1.16, 2.5.1.22), encoded by Clst_1730.
- H2O + ATP + L-methionine zwitterion <-> diphosphate(3-) + S-adenosyl-L-methionine + phosphate in the intracellular. ATP:L-methionine S-adenosyltransferase (EC 2.5.1.6), encoded by Clst_2481.
- homocysteine zwitterion + betaine <-> N,N-dimethylglycine zwitterion + L-methionine zwitterion in the intracellular. Trimethylaminoacetate:L-homosysteine S-methyltransferase (EC 2.1.1.5), encoded by Clst_2585.
- homocysteine zwitterion + 5-methyltetrahydropteroyltri-L-glutamate(4-) <-> tetrahydropteroyltri-L-glutamate(4-) + L-methionine zwitterion in the intracellular. 5-Methyltetrahydropteroyltri-L-glutamate:L-homocysteine S-methyltransferase (EC 2.1.1.14), encoded by Clst_2585.

Genes: Clst_1244, Clst_1146, Clst_0288, Clst_1663, Clst_1730, Clst_2224, Clst_2585, Clst_1892, Clst_2481, Clst_2103, Clst_1889, Clst_0249, Clst_2023, Clst_1407, Clst_1406, Clst_1899